guanosine nucleotides degradation III in an organism or community that the file does not name
Subsystem of Generated from BioCyc Pathway/Genome Database (SystemsBioinformatics/pub-data), a genome-scale metabolic model of an organism or community that the file does not name. It holds 3 reactions and 2 genes.

1. Guanosine 5'-monophosphate phosphohydrolase, EC 3.1.3.5
   GMP + H2O → guanosine + phosphate  (CCO-CYTOSOL)
   Genes: (BP0294) or (BP1719)
   Note: BIOCYC: RXN-7609

2. guanosine:orthophosphate ribosyltransferase, EC 2.4.2.1, 2.4.2.15
   guanosine + phosphate → alpha-D-ribose-1-phosphate + guanine  (CCO-CYTOSOL)
   Note: BIOCYC: RXN0-5199

3. Guanine aminohydrolase, EC 3.5.4.3
   guanine + H+ + H2O → xanthine + ammonium  (CCO-CYTOSOL)
   Note: BIOCYC: GUANINE-DEAMINASE-RXN

Genes: BP0294, BP1719